Organism: Homo sapiens

Associated metabolites
TG(20:3n6/18:1(9Z)/18:4(6Z,9Z,12Z,15Z)) (PMID 2833496, 22578199); TG(20:3n6/18:1(9Z)/20:4(8Z,11Z,14Z,17Z)) (PMID 2833496, 22578199); TG(20:3n6/18:1(9Z)/20:5(5Z,8Z,11Z,14Z,17Z)) (PMID 2833496, 22578199); TG(20:3n6/18:1(9Z)/22:5(7Z,10Z,13Z,16Z,19Z)) (PMID 2833496, 22578199); TG(20:3n6/18:1(9Z)/22:6(4Z,7Z,10Z,13Z,16Z,19Z)) (PMID 2833496, 22578199); TG(20:3n6/18:1(9Z)/O-18:0) (PMID 2833496, 22578199); TG(20:3n6/20:1(11Z)/20:3n6) (PMID 2833496, 22578199); TG(20:3n6/20:1(11Z)/20:4(5Z,8Z,11Z,14Z)) (PMID 2833496, 22578199); TG(20:3n6/20:1(11Z)/22:2(13Z,16Z)) (PMID 2833496, 22578199); TG(20:3n6/20:1(11Z)/22:4(7Z,10Z,13Z,16Z)) (PMID 2833496, 22578199); TG(20:3n6/20:1(11Z)/22:5(4Z,7Z,10Z,13Z,16Z)) (PMID 2833496, 22578199); TG(20:3n6/20:1(11Z)/18:3(9Z,12Z,15Z)) (PMID 2833496, 22578199); TG(20:3n6/20:1(11Z)/18:4(6Z,9Z,12Z,15Z)) (PMID 2833496, 22578199); TG(20:3n6/20:1(11Z)/20:4(8Z,11Z,14Z,17Z)) (PMID 2833496, 22578199); TG(20:3n6/20:1(11Z)/20:5(5Z,8Z,11Z,14Z,17Z)) (PMID 2833496, 22578199); TG(20:3n6/20:1(11Z)/22:5(7Z,10Z,13Z,16Z,19Z)) (PMID 2833496, 22578199); TG(20:3n6/20:1(11Z)/22:6(4Z,7Z,10Z,13Z,16Z,19Z)) (PMID 2833496, 22578199); TG(20:3n6/20:1(11Z)/O-18:0) (PMID 2833496, 22578199); TG(20:3n6/20:3(5Z,8Z,11Z)/20:3n6) (PMID 2833496, 22578199); TG(20:3n6/20:3(5Z,8Z,11Z)/20:4(5Z,8Z,11Z,14Z)) (PMID 2833496, 22578199); TG(20:3n6/20:3(5Z,8Z,11Z)/22:2(13Z,16Z)) (PMID 2833496, 22578199); TG(20:3n6/20:3(5Z,8Z,11Z)/22:4(7Z,10Z,13Z,16Z)) (PMID 2833496, 22578199); TG(20:3n6/20:3(5Z,8Z,11Z)/22:5(4Z,7Z,10Z,13Z,16Z)) (PMID 2833496, 22578199); TG(20:3n6/20:3(5Z,8Z,11Z)/18:3(9Z,12Z,15Z)) (PMID 2833496, 22578199); TG(20:3n6/20:3(5Z,8Z,11Z)/18:4(6Z,9Z,12Z,15Z)) (PMID 2833496, 22578199); TG(20:3n6/20:3(5Z,8Z,11Z)/20:4(8Z,11Z,14Z,17Z)) (PMID 2833496, 22578199); TG(20:3n6/20:3(5Z,8Z,11Z)/20:5(5Z,8Z,11Z,14Z,17Z)) (PMID 2833496, 22578199); TG(20:3n6/20:3(5Z,8Z,11Z)/22:5(7Z,10Z,13Z,16Z,19Z)) (PMID 2833496, 22578199); TG(20:3n6/20:3(5Z,8Z,11Z)/22:6(4Z,7Z,10Z,13Z,16Z,19Z)) (PMID 2833496, 22578199); TG(20:3n6/20:3(5Z,8Z,11Z)/O-18:0) (PMID 2833496, 22578199); TG(20:3n6/22:1(13Z)/20:3n6) (PMID 2833496, 22578199); TG(20:3n6/22:1(13Z)/20:4(5Z,8Z,11Z,14Z)) (PMID 2833496, 22578199); TG(20:3n6/22:1(13Z)/22:2(13Z,16Z)) (PMID 2833496, 22578199); TG(20:3n6/22:1(13Z)/22:4(7Z,10Z,13Z,16Z)) (PMID 2833496, 22578199); TG(20:3n6/22:1(13Z)/22:5(4Z,7Z,10Z,13Z,16Z)) (PMID 2833496, 22578199); TG(20:3n6/22:1(13Z)/18:3(9Z,12Z,15Z)) (PMID 2833496, 22578199); TG(20:3n6/22:1(13Z)/18:4(6Z,9Z,12Z,15Z)) (PMID 2833496, 22578199); TG(20:3n6/22:1(13Z)/20:4(8Z,11Z,14Z,17Z)) (PMID 2833496, 22578199); TG(20:3n6/22:1(13Z)/20:5(5Z,8Z,11Z,14Z,17Z)) (PMID 2833496, 22578199); TG(20:3n6/22:1(13Z)/22:5(7Z,10Z,13Z,16Z,19Z)) (PMID 2833496, 22578199); TG(20:3n6/22:1(13Z)/22:6(4Z,7Z,10Z,13Z,16Z,19Z)) (PMID 2833496, 22578199); TG(20:3n6/22:1(13Z)/O-18:0) (PMID 2833496, 22578199); TG(20:3n6/24:1(15Z)/20:3n6) (PMID 2833496, 22578199); TG(20:3n6/24:1(15Z)/20:4(5Z,8Z,11Z,14Z)) (PMID 2833496, 22578199); TG(20:3n6/24:1(15Z)/22:2(13Z,16Z)) (PMID 2833496, 22578199); TG(20:3n6/24:1(15Z)/22:4(7Z,10Z,13Z,16Z)) (PMID 2833496, 22578199); TG(20:3n6/24:1(15Z)/22:5(4Z,7Z,10Z,13Z,16Z)) (PMID 2833496, 22578199); TG(20:3n6/24:1(15Z)/18:3(9Z,12Z,15Z)) (PMID 2833496, 22578199); TG(20:3n6/24:1(15Z)/18:4(6Z,9Z,12Z,15Z)) (PMID 2833496, 22578199); TG(20:3n6/24:1(15Z)/20:4(8Z,11Z,14Z,17Z)) (PMID 2833496, 22578199); TG(20:3n6/24:1(15Z)/20:5(5Z,8Z,11Z,14Z,17Z)) (PMID 2833496, 22578199); TG(20:3n6/24:1(15Z)/22:5(7Z,10Z,13Z,16Z,19Z)) (PMID 2833496, 22578199); TG(20:3n6/24:1(15Z)/22:6(4Z,7Z,10Z,13Z,16Z,19Z)) (PMID 2833496, 22578199); TG(20:3n6/24:1(15Z)/O-18:0) (PMID 2833496, 22578199); TG(20:3n6/18:2(9Z,12Z)/20:3n6) (PMID 2833496, 22578199); TG(20:3n6/18:2(9Z,12Z)/20:4(5Z,8Z,11Z,14Z)) (PMID 2833496, 22578199); TG(20:3n6/18:2(9Z,12Z)/22:2(13Z,16Z)) (PMID 2833496, 22578199); TG(20:3n6/18:2(9Z,12Z)/22:4(7Z,10Z,13Z,16Z)) (PMID 2833496, 22578199); TG(20:3n6/18:2(9Z,12Z)/22:5(4Z,7Z,10Z,13Z,16Z)) (PMID 2833496, 22578199); TG(20:3n6/18:2(9Z,12Z)/18:3(9Z,12Z,15Z)) (PMID 2833496, 22578199); TG(20:3n6/18:2(9Z,12Z)/18:4(6Z,9Z,12Z,15Z)) (PMID 2833496, 22578199); TG(20:3n6/18:2(9Z,12Z)/20:4(8Z,11Z,14Z,17Z)) (PMID 2833496, 22578199); TG(20:3n6/18:2(9Z,12Z)/20:5(5Z,8Z,11Z,14Z,17Z)) (PMID 2833496, 22578199); TG(20:3n6/18:2(9Z,12Z)/22:5(7Z,10Z,13Z,16Z,19Z)) (PMID 2833496, 22578199); TG(20:3n6/18:2(9Z,12Z)/22:6(4Z,7Z,10Z,13Z,16Z,19Z)) (PMID 2833496, 22578199); TG(20:3n6/18:2(9Z,12Z)/O-18:0) (PMID 2833496, 22578199); TG(20:3n6/18:3(6Z,9Z,12Z)/20:3n6) (PMID 2833496, 22578199); TG(20:3n6/18:3(6Z,9Z,12Z)/20:4(5Z,8Z,11Z,14Z)) (PMID 2833496, 22578199); TG(20:3n6/18:3(6Z,9Z,12Z)/22:2(13Z,16Z)) (PMID 2833496, 22578199); TG(20:3n6/18:3(6Z,9Z,12Z)/22:4(7Z,10Z,13Z,16Z)) (PMID 2833496, 22578199); TG(20:3n6/18:3(6Z,9Z,12Z)/22:5(4Z,7Z,10Z,13Z,16Z)) (PMID 2833496, 22578199); TG(20:3n6/18:3(6Z,9Z,12Z)/18:3(9Z,12Z,15Z)) (PMID 2833496, 22578199); TG(20:3n6/18:3(6Z,9Z,12Z)/18:4(6Z,9Z,12Z,15Z)) (PMID 2833496, 22578199); TG(20:3n6/18:3(6Z,9Z,12Z)/20:4(8Z,11Z,14Z,17Z)) (PMID 2833496, 22578199); TG(20:3n6/18:3(6Z,9Z,12Z)/20:5(5Z,8Z,11Z,14Z,17Z)) (PMID 2833496, 22578199); TG(20:3n6/18:3(6Z,9Z,12Z)/22:5(7Z,10Z,13Z,16Z,19Z)) (PMID 2833496, 22578199); TG(20:3n6/18:3(6Z,9Z,12Z)/22:6(4Z,7Z,10Z,13Z,16Z,19Z)) (PMID 2833496, 22578199); TG(20:3n6/18:3(6Z,9Z,12Z)/O-18:0) (PMID 2833496, 22578199); TG(20:3n6/20:2n6/20:3n6) (PMID 2833496, 22578199); TG(20:3n6/20:2n6/20:4(5Z,8Z,11Z,14Z)) (PMID 2833496, 22578199); TG(20:3n6/20:2n6/22:2(13Z,16Z)) (PMID 2833496, 22578199); TG(20:3n6/20:2n6/22:4(7Z,10Z,13Z,16Z)) (PMID 2833496, 22578199); TG(20:3n6/20:2n6/22:5(4Z,7Z,10Z,13Z,16Z)) (PMID 2833496, 22578199); TG(20:3n6/20:2n6/18:3(9Z,12Z,15Z)) (PMID 2833496, 22578199); TG(20:3n6/20:2n6/18:4(6Z,9Z,12Z,15Z)) (PMID 2833496, 22578199); TG(20:3n6/20:2n6/20:4(8Z,11Z,14Z,17Z)) (PMID 2833496, 22578199); TG(20:3n6/20:2n6/20:5(5Z,8Z,11Z,14Z,17Z)) (PMID 2833496, 22578199); TG(20:3n6/20:2n6/22:5(7Z,10Z,13Z,16Z,19Z)) (PMID 2833496, 22578199); TG(20:3n6/20:2n6/22:6(4Z,7Z,10Z,13Z,16Z,19Z)) (PMID 2833496, 22578199); TG(20:3n6/20:2n6/O-18:0) (PMID 2833496, 22578199); TG(20:3n6/20:3n6/20:3n6) (PMID 2833496, 22578199); TG(20:3n6/20:3n6/20:4(5Z,8Z,11Z,14Z)) (PMID 2833496, 22578199); TG(20:3n6/20:3n6/22:2(13Z,16Z)) (PMID 2833496, 22578199); TG(20:3n6/20:3n6/22:4(7Z,10Z,13Z,16Z)) (PMID 2833496, 22578199); TG(20:3n6/20:3n6/22:5(4Z,7Z,10Z,13Z,16Z)) (PMID 2833496, 22578199); TG(20:3n6/20:3n6/18:3(9Z,12Z,15Z)) (PMID 2833496, 22578199); TG(20:3n6/20:3n6/18:4(6Z,9Z,12Z,15Z)) (PMID 2833496, 22578199); TG(20:3n6/20:3n6/20:4(8Z,11Z,14Z,17Z)) (PMID 2833496, 22578199); TG(20:3n6/20:3n6/20:5(5Z,8Z,11Z,14Z,17Z)) (PMID 2833496, 22578199); TG(20:3n6/20:3n6/22:5(7Z,10Z,13Z,16Z,19Z)) (PMID 2833496, 22578199); TG(20:3n6/20:3n6/22:6(4Z,7Z,10Z,13Z,16Z,19Z)) (PMID 2833496, 22578199); TG(20:3n6/20:3n6/O-18:0) (PMID 2833496, 22578199); TG(20:3n6/20:4(5Z,8Z,11Z,14Z)/20:3n6) (PMID 2833496, 22578199); TG(20:3n6/20:4(5Z,8Z,11Z,14Z)/20:4(5Z,8Z,11Z,14Z)) (PMID 2833496, 22578199); TG(20:3n6/20:4(5Z,8Z,11Z,14Z)/22:2(13Z,16Z)) (PMID 2833496, 22578199); TG(20:3n6/20:4(5Z,8Z,11Z,14Z)/22:4(7Z,10Z,13Z,16Z)) (PMID 2833496, 22578199); TG(20:3n6/20:4(5Z,8Z,11Z,14Z)/22:5(4Z,7Z,10Z,13Z,16Z)) (PMID 2833496, 22578199); TG(20:3n6/20:4(5Z,8Z,11Z,14Z)/18:3(9Z,12Z,15Z)) (PMID 2833496, 22578199); TG(20:3n6/20:4(5Z,8Z,11Z,14Z)/18:4(6Z,9Z,12Z,15Z)) (PMID 2833496, 22578199); TG(20:3n6/20:4(5Z,8Z,11Z,14Z)/20:4(8Z,11Z,14Z,17Z)) (PMID 2833496, 22578199); TG(20:3n6/20:4(5Z,8Z,11Z,14Z)/20:5(5Z,8Z,11Z,14Z,17Z)) (PMID 2833496, 22578199); TG(20:3n6/20:4(5Z,8Z,11Z,14Z)/22:5(7Z,10Z,13Z,16Z,19Z)) (PMID 2833496, 22578199); TG(20:3n6/20:4(5Z,8Z,11Z,14Z)/22:6(4Z,7Z,10Z,13Z,16Z,19Z)) (PMID 2833496, 22578199); TG(20:3n6/20:4(5Z,8Z,11Z,14Z)/O-18:0) (PMID 2833496, 22578199); TG(20:3n6/22:2(13Z,16Z)/20:3n6) (PMID 2833496, 22578199); TG(20:3n6/22:2(13Z,16Z)/20:4(5Z,8Z,11Z,14Z)) (PMID 2833496, 22578199); TG(20:3n6/22:2(13Z,16Z)/22:2(13Z,16Z)) (PMID 2833496, 22578199); TG(20:3n6/22:2(13Z,16Z)/22:4(7Z,10Z,13Z,16Z)) (PMID 2833496, 22578199); TG(20:3n6/22:2(13Z,16Z)/22:5(4Z,7Z,10Z,13Z,16Z)) (PMID 2833496, 22578199); TG(20:3n6/22:2(13Z,16Z)/18:3(9Z,12Z,15Z)) (PMID 2833496, 22578199); TG(20:3n6/22:2(13Z,16Z)/18:4(6Z,9Z,12Z,15Z)) (PMID 2833496, 22578199); TG(20:3n6/22:2(13Z,16Z)/20:4(8Z,11Z,14Z,17Z)) (PMID 2833496, 22578199); TG(20:3n6/22:2(13Z,16Z)/20:5(5Z,8Z,11Z,14Z,17Z)) (PMID 2833496, 22578199); TG(20:3n6/22:2(13Z,16Z)/22:5(7Z,10Z,13Z,16Z,19Z)) (PMID 2833496, 22578199); TG(20:3n6/22:2(13Z,16Z)/22:6(4Z,7Z,10Z,13Z,16Z,19Z)) (PMID 2833496, 22578199); TG(20:3n6/22:2(13Z,16Z)/O-18:0) (PMID 2833496, 22578199); TG(20:3n6/22:4(7Z,10Z,13Z,16Z)/20:3n6) (PMID 2833496, 22578199); TG(20:3n6/22:4(7Z,10Z,13Z,16Z)/20:4(5Z,8Z,11Z,14Z)) (PMID 2833496, 22578199); TG(20:3n6/22:4(7Z,10Z,13Z,16Z)/22:2(13Z,16Z)) (PMID 2833496, 22578199); TG(20:3n6/22:4(7Z,10Z,13Z,16Z)/22:4(7Z,10Z,13Z,16Z)) (PMID 2833496, 22578199); TG(20:3n6/22:4(7Z,10Z,13Z,16Z)/22:5(4Z,7Z,10Z,13Z,16Z)) (PMID 2833496, 22578199); TG(20:3n6/22:4(7Z,10Z,13Z,16Z)/18:3(9Z,12Z,15Z)) (PMID 2833496, 22578199); TG(20:3n6/22:4(7Z,10Z,13Z,16Z)/18:4(6Z,9Z,12Z,15Z)) (PMID 2833496, 22578199); TG(20:3n6/22:4(7Z,10Z,13Z,16Z)/20:4(8Z,11Z,14Z,17Z)) (PMID 2833496, 22578199); TG(20:3n6/22:4(7Z,10Z,13Z,16Z)/20:5(5Z,8Z,11Z,14Z,17Z)) (PMID 2833496, 22578199); TG(20:3n6/22:4(7Z,10Z,13Z,16Z)/22:5(7Z,10Z,13Z,16Z,19Z)) (PMID 2833496, 22578199); TG(20:3n6/22:4(7Z,10Z,13Z,16Z)/22:6(4Z,7Z,10Z,13Z,16Z,19Z)) (PMID 2833496, 22578199); TG(20:3n6/22:4(7Z,10Z,13Z,16Z)/O-18:0) (PMID 2833496, 22578199); TG(20:3n6/22:5(4Z,7Z,10Z,13Z,16Z)/20:3n6) (PMID 2833496, 22578199); TG(20:3n6/22:5(4Z,7Z,10Z,13Z,16Z)/20:4(5Z,8Z,11Z,14Z)) (PMID 2833496, 22578199); TG(20:3n6/22:5(4Z,7Z,10Z,13Z,16Z)/22:2(13Z,16Z)) (PMID 2833496, 22578199); TG(20:3n6/22:5(4Z,7Z,10Z,13Z,16Z)/22:4(7Z,10Z,13Z,16Z)) (PMID 2833496, 22578199); TG(20:3n6/22:5(4Z,7Z,10Z,13Z,16Z)/22:5(4Z,7Z,10Z,13Z,16Z)) (PMID 2833496, 22578199); TG(20:3n6/22:5(4Z,7Z,10Z,13Z,16Z)/18:3(9Z,12Z,15Z)) (PMID 2833496, 22578199); TG(20:3n6/22:5(4Z,7Z,10Z,13Z,16Z)/18:4(6Z,9Z,12Z,15Z)) (PMID 2833496, 22578199); TG(20:3n6/22:5(4Z,7Z,10Z,13Z,16Z)/20:4(8Z,11Z,14Z,17Z)) (PMID 2833496, 22578199); TG(20:3n6/22:5(4Z,7Z,10Z,13Z,16Z)/20:5(5Z,8Z,11Z,14Z,17Z)) (PMID 2833496, 22578199); TG(20:3n6/22:5(4Z,7Z,10Z,13Z,16Z)/22:5(7Z,10Z,13Z,16Z,19Z)) (PMID 2833496, 22578199); TG(20:3n6/22:5(4Z,7Z,10Z,13Z,16Z)/22:6(4Z,7Z,10Z,13Z,16Z,19Z)) (PMID 2833496, 22578199); TG(20:3n6/22:5(4Z,7Z,10Z,13Z,16Z)/O-18:0) (PMID 2833496, 22578199); TG(20:3n6/18:3(9Z,12Z,15Z)/20:3n6) (PMID 2833496, 22578199); TG(20:3n6/18:3(9Z,12Z,15Z)/20:4(5Z,8Z,11Z,14Z)) (PMID 2833496, 22578199); TG(20:3n6/18:3(9Z,12Z,15Z)/22:2(13Z,16Z)) (PMID 2833496, 22578199); TG(20:3n6/18:3(9Z,12Z,15Z)/22:4(7Z,10Z,13Z,16Z)) (PMID 2833496, 22578199); TG(20:3n6/18:3(9Z,12Z,15Z)/22:5(4Z,7Z,10Z,13Z,16Z)) (PMID 2833496, 22578199); TG(20:3n6/18:3(9Z,12Z,15Z)/18:3(9Z,12Z,15Z)) (PMID 2833496, 22578199); TG(20:3n6/18:3(9Z,12Z,15Z)/18:4(6Z,9Z,12Z,15Z)) (PMID 2833496, 22578199); TG(20:3n6/18:3(9Z,12Z,15Z)/20:4(8Z,11Z,14Z,17Z)) (PMID 2833496, 22578199); TG(20:3n6/18:3(9Z,12Z,15Z)/20:5(5Z,8Z,11Z,14Z,17Z)) (PMID 2833496, 22578199); TG(20:3n6/18:3(9Z,12Z,15Z)/22:5(7Z,10Z,13Z,16Z,19Z)) (PMID 2833496, 22578199); TG(20:3n6/18:3(9Z,12Z,15Z)/22:6(4Z,7Z,10Z,13Z,16Z,19Z)) (PMID 2833496, 22578199); TG(20:3n6/18:3(9Z,12Z,15Z)/O-18:0) (PMID 2833496, 22578199); TG(20:3n6/18:4(6Z,9Z,12Z,15Z)/20:3n6) (PMID 2833496, 22578199); TG(20:3n6/18:4(6Z,9Z,12Z,15Z)/20:4(5Z,8Z,11Z,14Z)) (PMID 2833496, 22578199); TG(20:3n6/18:4(6Z,9Z,12Z,15Z)/22:2(13Z,16Z)) (PMID 2833496, 22578199); TG(20:3n6/18:4(6Z,9Z,12Z,15Z)/22:4(7Z,10Z,13Z,16Z)) (PMID 2833496, 22578199); TG(20:3n6/18:4(6Z,9Z,12Z,15Z)/22:5(4Z,7Z,10Z,13Z,16Z)) (PMID 2833496, 22578199); TG(20:3n6/18:4(6Z,9Z,12Z,15Z)/18:3(9Z,12Z,15Z)) (PMID 2833496, 22578199); TG(20:3n6/18:4(6Z,9Z,12Z,15Z)/18:4(6Z,9Z,12Z,15Z)) (PMID 2833496, 22578199); TG(20:3n6/18:4(6Z,9Z,12Z,15Z)/20:4(8Z,11Z,14Z,17Z)) (PMID 2833496, 22578199); TG(20:3n6/18:4(6Z,9Z,12Z,15Z)/20:5(5Z,8Z,11Z,14Z,17Z)) (PMID 2833496, 22578199); TG(20:3n6/18:4(6Z,9Z,12Z,15Z)/22:5(7Z,10Z,13Z,16Z,19Z)) (PMID 2833496, 22578199); TG(20:3n6/18:4(6Z,9Z,12Z,15Z)/22:6(4Z,7Z,10Z,13Z,16Z,19Z)) (PMID 2833496, 22578199); TG(20:3n6/18:4(6Z,9Z,12Z,15Z)/O-18:0) (PMID 2833496, 22578199); TG(20:3n6/20:4(8Z,11Z,14Z,17Z)/20:3n6) (PMID 2833496, 22578199); TG(20:3n6/20:4(8Z,11Z,14Z,17Z)/20:4(5Z,8Z,11Z,14Z)) (PMID 2833496, 22578199); TG(20:3n6/20:4(8Z,11Z,14Z,17Z)/22:2(13Z,16Z)) (PMID 2833496, 22578199); TG(20:3n6/20:4(8Z,11Z,14Z,17Z)/22:4(7Z,10Z,13Z,16Z)) (PMID 2833496, 22578199); TG(20:3n6/20:4(8Z,11Z,14Z,17Z)/22:5(4Z,7Z,10Z,13Z,16Z)) (PMID 2833496, 22578199); TG(20:3n6/20:4(8Z,11Z,14Z,17Z)/18:3(9Z,12Z,15Z)) (PMID 2833496, 22578199); TG(20:3n6/20:4(8Z,11Z,14Z,17Z)/18:4(6Z,9Z,12Z,15Z)) (PMID 2833496, 22578199); TG(20:3n6/20:4(8Z,11Z,14Z,17Z)/20:4(8Z,11Z,14Z,17Z)) (PMID 2833496, 22578199); TG(20:3n6/20:4(8Z,11Z,14Z,17Z)/20:5(5Z,8Z,11Z,14Z,17Z)) (PMID 2833496, 22578199); TG(20:3n6/20:4(8Z,11Z,14Z,17Z)/22:5(7Z,10Z,13Z,16Z,19Z)) (PMID 2833496, 22578199); TG(20:3n6/20:4(8Z,11Z,14Z,17Z)/22:6(4Z,7Z,10Z,13Z,16Z,19Z)) (PMID 2833496, 22578199); TG(20:3n6/20:4(8Z,11Z,14Z,17Z)/O-18:0) (PMID 2833496, 22578199); TG(20:3n6/20:5(5Z,8Z,11Z,14Z,17Z)/20:3n6) (PMID 2833496, 22578199); TG(20:3n6/20:5(5Z,8Z,11Z,14Z,17Z)/20:4(5Z,8Z,11Z,14Z)) (PMID 2833496, 22578199); TG(20:3n6/20:5(5Z,8Z,11Z,14Z,17Z)/22:2(13Z,16Z)) (PMID 2833496, 22578199); TG(20:3n6/20:5(5Z,8Z,11Z,14Z,17Z)/22:4(7Z,10Z,13Z,16Z)) (PMID 2833496, 22578199); TG(20:3n6/20:5(5Z,8Z,11Z,14Z,17Z)/22:5(4Z,7Z,10Z,13Z,16Z)) (PMID 2833496, 22578199); TG(20:3n6/20:5(5Z,8Z,11Z,14Z,17Z)/18:3(9Z,12Z,15Z)) (PMID 2833496, 22578199); TG(20:3n6/20:5(5Z,8Z,11Z,14Z,17Z)/18:4(6Z,9Z,12Z,15Z)) (PMID 2833496, 22578199); TG(20:3n6/20:5(5Z,8Z,11Z,14Z,17Z)/20:4(8Z,11Z,14Z,17Z)) (PMID 2833496, 22578199); TG(20:3n6/20:5(5Z,8Z,11Z,14Z,17Z)/20:5(5Z,8Z,11Z,14Z,17Z)) (PMID 2833496, 22578199); TG(20:3n6/20:5(5Z,8Z,11Z,14Z,17Z)/22:5(7Z,10Z,13Z,16Z,19Z)) (PMID 2833496, 22578199); TG(20:3n6/20:5(5Z,8Z,11Z,14Z,17Z)/22:6(4Z,7Z,10Z,13Z,16Z,19Z)) (PMID 2833496, 22578199); TG(20:3n6/20:5(5Z,8Z,11Z,14Z,17Z)/O-18:0) (PMID 2833496, 22578199); TG(20:3n6/22:5(7Z,10Z,13Z,16Z,19Z)/20:3n6) (PMID 2833496, 22578199); TG(20:3n6/22:5(7Z,10Z,13Z,16Z,19Z)/20:4(5Z,8Z,11Z,14Z)) (PMID 2833496, 22578199); TG(20:3n6/22:5(7Z,10Z,13Z,16Z,19Z)/22:2(13Z,16Z)) (PMID 2833496, 22578199); TG(20:3n6/22:5(7Z,10Z,13Z,16Z,19Z)/22:4(7Z,10Z,13Z,16Z)) (PMID 2833496, 22578199); TG(20:3n6/22:5(7Z,10Z,13Z,16Z,19Z)/22:5(4Z,7Z,10Z,13Z,16Z)) (PMID 2833496, 22578199); TG(20:3n6/22:5(7Z,10Z,13Z,16Z,19Z)/18:3(9Z,12Z,15Z)) (PMID 2833496, 22578199); TG(20:3n6/22:5(7Z,10Z,13Z,16Z,19Z)/18:4(6Z,9Z,12Z,15Z)) (PMID 2833496, 22578199); TG(20:3n6/22:5(7Z,10Z,13Z,16Z,19Z)/20:4(8Z,11Z,14Z,17Z)) (PMID 2833496, 22578199); TG(20:3n6/22:5(7Z,10Z,13Z,16Z,19Z)/20:5(5Z,8Z,11Z,14Z,17Z)) (PMID 2833496, 22578199); TG(20:3n6/22:5(7Z,10Z,13Z,16Z,19Z)/22:5(7Z,10Z,13Z,16Z,19Z)) (PMID 2833496, 22578199); TG(20:3n6/22:5(7Z,10Z,13Z,16Z,19Z)/22:6(4Z,7Z,10Z,13Z,16Z,19Z)) (PMID 2833496, 22578199); TG(20:3n6/22:5(7Z,10Z,13Z,16Z,19Z)/O-18:0) (PMID 2833496, 22578199); TG(20:3n6/22:6(4Z,7Z,10Z,13Z,16Z,19Z)/20:3n6) (PMID 2833496, 22578199); TG(20:3n6/22:6(4Z,7Z,10Z,13Z,16Z,19Z)/20:4(5Z,8Z,11Z,14Z)) (PMID 2833496, 22578199); TG(20:3n6/22:6(4Z,7Z,10Z,13Z,16Z,19Z)/22:2(13Z,16Z)) (PMID 2833496, 22578199); TG(20:3n6/22:6(4Z,7Z,10Z,13Z,16Z,19Z)/22:4(7Z,10Z,13Z,16Z)) (PMID 2833496, 22578199); TG(20:3n6/22:6(4Z,7Z,10Z,13Z,16Z,19Z)/22:5(4Z,7Z,10Z,13Z,16Z)) (PMID 2833496, 22578199); TG(20:3n6/22:6(4Z,7Z,10Z,13Z,16Z,19Z)/18:3(9Z,12Z,15Z)) (PMID 2833496, 22578199); TG(20:3n6/22:6(4Z,7Z,10Z,13Z,16Z,19Z)/18:4(6Z,9Z,12Z,15Z)) (PMID 2833496, 22578199); TG(20:3n6/22:6(4Z,7Z,10Z,13Z,16Z,19Z)/20:4(8Z,11Z,14Z,17Z)) (PMID 2833496, 22578199); TG(20:3n6/22:6(4Z,7Z,10Z,13Z,16Z,19Z)/20:5(5Z,8Z,11Z,14Z,17Z)) (PMID 2833496, 22578199); TG(20:3n6/22:6(4Z,7Z,10Z,13Z,16Z,19Z)/22:5(7Z,10Z,13Z,16Z,19Z)) (PMID 2833496, 22578199); TG(20:3n6/22:6(4Z,7Z,10Z,13Z,16Z,19Z)/22:6(4Z,7Z,10Z,13Z,16Z,19Z)) (PMID 2833496, 22578199); TG(20:3n6/22:6(4Z,7Z,10Z,13Z,16Z,19Z)/O-18:0) (PMID 2833496, 22578199); TG(20:3n6/O-18:0/20:3n6) (PMID 2833496, 22578199); TG(20:3n6/O-18:0/20:4(5Z,8Z,11Z,14Z)) (PMID 2833496, 22578199); TG(20:3n6/O-18:0/22:2(13Z,16Z)) (PMID 2833496, 22578199); TG(20:3n6/O-18:0/22:4(7Z,10Z,13Z,16Z)) (PMID 2833496, 22578199); TG(20:3n6/O-18:0/22:5(4Z,7Z,10Z,13Z,16Z)) (PMID 2833496, 22578199); TG(20:3n6/O-18:0/18:3(9Z,12Z,15Z)) (PMID 2833496, 22578199); TG(20:3n6/O-18:0/18:4(6Z,9Z,12Z,15Z)) (PMID 2833496, 22578199); TG(20:3n6/O-18:0/20:4(8Z,11Z,14Z,17Z)) (PMID 2833496, 22578199); TG(20:3n6/O-18:0/20:5(5Z,8Z,11Z,14Z,17Z)) (PMID 2833496, 22578199); TG(20:3n6/O-18:0/22:5(7Z,10Z,13Z,16Z,19Z)) (PMID 2833496, 22578199); TG(20:3n6/O-18:0/22:6(4Z,7Z,10Z,13Z,16Z,19Z)) (PMID 2833496, 22578199); TG(20:4(5Z,8Z,11Z,14Z)/14:0/22:2(13Z,16Z)) (PMID 2833496, 22578199); TG(20:4(5Z,8Z,11Z,14Z)/14:0/22:4(7Z,10Z,13Z,16Z)) (PMID 2833496, 22578199); TG(20:4(5Z,8Z,11Z,14Z)/14:0/22:5(4Z,7Z,10Z,13Z,16Z)) (PMID 2833496, 22578199); TG(20:4(5Z,8Z,11Z,14Z)/14:0/18:4(6Z,9Z,12Z,15Z)) (PMID 2833496, 22578199); TG(20:4(5Z,8Z,11Z,14Z)/14:0/20:4(8Z,11Z,14Z,17Z)) (PMID 2833496, 22578199); TG(20:4(5Z,8Z,11Z,14Z)/14:0/20:5(5Z,8Z,11Z,14Z,17Z)) (PMID 2833496, 22578199); TG(20:4(5Z,8Z,11Z,14Z)/14:0/22:5(7Z,10Z,13Z,16Z,19Z)) (PMID 2833496, 22578199); TG(20:4(5Z,8Z,11Z,14Z)/14:0/22:6(4Z,7Z,10Z,13Z,16Z,19Z)) (PMID 2833496, 22578199); TG(20:4(5Z,8Z,11Z,14Z)/14:0/O-18:0) (PMID 2833496, 22578199); TG(20:4(5Z,8Z,11Z,14Z)/15:0/20:4(5Z,8Z,11Z,14Z)) (PMID 2833496, 22578199); TG(20:4(5Z,8Z,11Z,14Z)/15:0/22:2(13Z,16Z)) (PMID 2833496, 22578199); TG(20:4(5Z,8Z,11Z,14Z)/15:0/22:4(7Z,10Z,13Z,16Z)) (PMID 2833496, 22578199); TG(20:4(5Z,8Z,11Z,14Z)/15:0/22:5(4Z,7Z,10Z,13Z,16Z)) (PMID 2833496, 22578199); TG(20:4(5Z,8Z,11Z,14Z)/15:0/18:3(9Z,12Z,15Z)) (PMID 2833496, 22578199); TG(20:4(5Z,8Z,11Z,14Z)/15:0/18:4(6Z,9Z,12Z,15Z)) (PMID 2833496, 22578199); TG(20:4(5Z,8Z,11Z,14Z)/15:0/20:4(8Z,11Z,14Z,17Z)) (PMID 2833496, 22578199); TG(20:4(5Z,8Z,11Z,14Z)/15:0/20:5(5Z,8Z,11Z,14Z,17Z)) (PMID 2833496, 22578199); TG(20:4(5Z,8Z,11Z,14Z)/15:0/22:5(7Z,10Z,13Z,16Z,19Z)) (PMID 2833496, 22578199); TG(20:4(5Z,8Z,11Z,14Z)/15:0/22:6(4Z,7Z,10Z,13Z,16Z,19Z)) (PMID 2833496, 22578199); TG(20:4(5Z,8Z,11Z,14Z)/15:0/O-18:0) (PMID 2833496, 22578199); TG(20:4(5Z,8Z,11Z,14Z)/16:0/20:4(5Z,8Z,11Z,14Z)) (PMID 2833496, 22578199); TG(20:4(5Z,8Z,11Z,14Z)/16:0/22:2(13Z,16Z)) (PMID 2833496, 22578199); TG(20:4(5Z,8Z,11Z,14Z)/16:0/22:4(7Z,10Z,13Z,16Z)) (PMID 2833496, 22578199); TG(20:4(5Z,8Z,11Z,14Z)/16:0/22:5(4Z,7Z,10Z,13Z,16Z)) (PMID 2833496, 22578199); TG(20:4(5Z,8Z,11Z,14Z)/16:0/18:4(6Z,9Z,12Z,15Z)) (PMID 2833496, 22578199); TG(20:4(5Z,8Z,11Z,14Z)/16:0/20:4(8Z,11Z,14Z,17Z)) (PMID 2833496, 22578199); TG(20:4(5Z,8Z,11Z,14Z)/16:0/20:5(5Z,8Z,11Z,14Z,17Z)) (PMID 2833496, 22578199); TG(20:4(5Z,8Z,11Z,14Z)/16:0/22:5(7Z,10Z,13Z,16Z,19Z)) (PMID 2833496, 22578199); TG(20:4(5Z,8Z,11Z,14Z)/16:0/O-18:0) (PMID 2833496, 22578199); TG(20:4(5Z,8Z,11Z,14Z)/18:0/20:4(5Z,8Z,11Z,14Z)) (PMID 2833496, 22578199); TG(20:4(5Z,8Z,11Z,14Z)/18:0/22:2(13Z,16Z)) (PMID 2833496, 22578199); TG(20:4(5Z,8Z,11Z,14Z)/18:0/22:4(7Z,10Z,13Z,16Z)) (PMID 2833496, 22578199); TG(20:4(5Z,8Z,11Z,14Z)/18:0/22:5(4Z,7Z,10Z,13Z,16Z)) (PMID 2833496, 22578199); TG(20:4(5Z,8Z,11Z,14Z)/18:0/18:4(6Z,9Z,12Z,15Z)) (PMID 2833496, 22578199); TG(20:4(5Z,8Z,11Z,14Z)/18:0/20:4(8Z,11Z,14Z,17Z)) (PMID 2833496, 22578199); TG(20:4(5Z,8Z,11Z,14Z)/18:0/20:5(5Z,8Z,11Z,14Z,17Z)) (PMID 2833496, 22578199); TG(20:4(5Z,8Z,11Z,14Z)/18:0/22:5(7Z,10Z,13Z,16Z,19Z)) (PMID 2833496, 22578199); TG(20:4(5Z,8Z,11Z,14Z)/18:0/22:6(4Z,7Z,10Z,13Z,16Z,19Z)) (PMID 2833496, 22578199); TG(20:4(5Z,8Z,11Z,14Z)/18:0/O-18:0) (PMID 2833496, 22578199); TG(20:4(5Z,8Z,11Z,14Z)/20:0/20:4(5Z,8Z,11Z,14Z)) (PMID 2833496, 22578199); TG(20:4(5Z,8Z,11Z,14Z)/20:0/22:2(13Z,16Z)) (PMID 2833496, 22578199); TG(20:4(5Z,8Z,11Z,14Z)/20:0/22:4(7Z,10Z,13Z,16Z)) (PMID 2833496, 22578199); TG(20:4(5Z,8Z,11Z,14Z)/20:0/22:5(4Z,7Z,10Z,13Z,16Z)) (PMID 2833496, 22578199); TG(20:4(5Z,8Z,11Z,14Z)/20:0/18:3(9Z,12Z,15Z)) (PMID 2833496, 22578199); TG(20:4(5Z,8Z,11Z,14Z)/20:0/18:4(6Z,9Z,12Z,15Z)) (PMID 2833496, 22578199); TG(20:4(5Z,8Z,11Z,14Z)/20:0/20:4(8Z,11Z,14Z,17Z)) (PMID 2833496, 22578199); TG(20:4(5Z,8Z,11Z,14Z)/20:0/20:5(5Z,8Z,11Z,14Z,17Z)) (PMID 2833496, 22578199); TG(20:4(5Z,8Z,11Z,14Z)/20:0/22:5(7Z,10Z,13Z,16Z,19Z)) (PMID 2833496, 22578199); TG(20:4(5Z,8Z,11Z,14Z)/20:0/22:6(4Z,7Z,10Z,13Z,16Z,19Z)) (PMID 2833496, 22578199); TG(20:4(5Z,8Z,11Z,14Z)/20:0/O-18:0) (PMID 2833496, 22578199); TG(20:4(5Z,8Z,11Z,14Z)/22:0/20:4(5Z,8Z,11Z,14Z)) (PMID 2833496, 22578199); TG(20:4(5Z,8Z,11Z,14Z)/22:0/22:2(13Z,16Z)) (PMID 2833496, 22578199); TG(20:4(5Z,8Z,11Z,14Z)/22:0/22:4(7Z,10Z,13Z,16Z)) (PMID 2833496, 22578199); TG(20:4(5Z,8Z,11Z,14Z)/22:0/22:5(4Z,7Z,10Z,13Z,16Z)) (PMID 2833496, 22578199); TG(20:4(5Z,8Z,11Z,14Z)/22:0/18:3(9Z,12Z,15Z)) (PMID 2833496, 22578199); TG(20:4(5Z,8Z,11Z,14Z)/22:0/18:4(6Z,9Z,12Z,15Z)) (PMID 2833496, 22578199); TG(20:4(5Z,8Z,11Z,14Z)/22:0/20:4(8Z,11Z,14Z,17Z)) (PMID 2833496, 22578199); TG(20:4(5Z,8Z,11Z,14Z)/22:0/20:5(5Z,8Z,11Z,14Z,17Z)) (PMID 2833496, 22578199); TG(20:4(5Z,8Z,11Z,14Z)/22:0/22:5(7Z,10Z,13Z,16Z,19Z)) (PMID 2833496, 22578199); TG(20:4(5Z,8Z,11Z,14Z)/22:0/22:6(4Z,7Z,10Z,13Z,16Z,19Z)) (PMID 2833496, 22578199); TG(20:4(5Z,8Z,11Z,14Z)/22:0/O-18:0) (PMID 2833496, 22578199); TG(20:4(5Z,8Z,11Z,14Z)/24:0/20:4(5Z,8Z,11Z,14Z)) (PMID 2833496, 22578199); TG(20:4(5Z,8Z,11Z,14Z)/24:0/22:2(13Z,16Z)) (PMID 2833496, 22578199); TG(20:4(5Z,8Z,11Z,14Z)/24:0/22:4(7Z,10Z,13Z,16Z)) (PMID 2833496, 22578199); TG(20:4(5Z,8Z,11Z,14Z)/24:0/22:5(4Z,7Z,10Z,13Z,16Z)) (PMID 2833496, 22578199); TG(20:4(5Z,8Z,11Z,14Z)/24:0/18:3(9Z,12Z,15Z)) (PMID 2833496, 22578199); TG(20:4(5Z,8Z,11Z,14Z)/24:0/18:4(6Z,9Z,12Z,15Z)) (PMID 2833496, 22578199); TG(20:4(5Z,8Z,11Z,14Z)/24:0/20:4(8Z,11Z,14Z,17Z)) (PMID 2833496, 22578199); TG(20:4(5Z,8Z,11Z,14Z)/24:0/20:5(5Z,8Z,11Z,14Z,17Z)) (PMID 2833496, 22578199); TG(20:4(5Z,8Z,11Z,14Z)/24:0/22:5(7Z,10Z,13Z,16Z,19Z)) (PMID 2833496, 22578199); TG(20:4(5Z,8Z,11Z,14Z)/24:0/22:6(4Z,7Z,10Z,13Z,16Z,19Z)) (PMID 2833496, 22578199); TG(20:4(5Z,8Z,11Z,14Z)/24:0/O-18:0) (PMID 2833496, 22578199); TG(20:4(5Z,8Z,11Z,14Z)/14:1(9Z)/20:4(5Z,8Z,11Z,14Z)) (PMID 2833496, 22578199); TG(20:4(5Z,8Z,11Z,14Z)/14:1(9Z)/22:2(13Z,16Z)) (PMID 2833496, 22578199); TG(20:4(5Z,8Z,11Z,14Z)/14:1(9Z)/22:4(7Z,10Z,13Z,16Z)) (PMID 2833496, 22578199); TG(20:4(5Z,8Z,11Z,14Z)/14:1(9Z)/22:5(4Z,7Z,10Z,13Z,16Z)) (PMID 2833496, 22578199); TG(20:4(5Z,8Z,11Z,14Z)/14:1(9Z)/18:3(9Z,12Z,15Z)) (PMID 2833496, 22578199); TG(20:4(5Z,8Z,11Z,14Z)/14:1(9Z)/18:4(6Z,9Z,12Z,15Z)) (PMID 2833496, 22578199); TG(20:4(5Z,8Z,11Z,14Z)/14:1(9Z)/20:4(8Z,11Z,14Z,17Z)) (PMID 2833496, 22578199); TG(20:4(5Z,8Z,11Z,14Z)/14:1(9Z)/20:5(5Z,8Z,11Z,14Z,17Z)) (PMID 2833496, 22578199); TG(20:4(5Z,8Z,11Z,14Z)/14:1(9Z)/22:5(7Z,10Z,13Z,16Z,19Z)) (PMID 2833496, 22578199); TG(20:4(5Z,8Z,11Z,14Z)/14:1(9Z)/22:6(4Z,7Z,10Z,13Z,16Z,19Z)) (PMID 2833496, 22578199); TG(20:4(5Z,8Z,11Z,14Z)/14:1(9Z)/O-18:0) (PMID 2833496, 22578199); TG(20:4(5Z,8Z,11Z,14Z)/16:1(9Z)/20:4(5Z,8Z,11Z,14Z)) (PMID 2833496, 22578199); TG(20:4(5Z,8Z,11Z,14Z)/16:1(9Z)/22:2(13Z,16Z)) (PMID 2833496, 22578199); TG(20:4(5Z,8Z,11Z,14Z)/16:1(9Z)/22:4(7Z,10Z,13Z,16Z)) (PMID 2833496, 22578199); TG(20:4(5Z,8Z,11Z,14Z)/16:1(9Z)/22:5(4Z,7Z,10Z,13Z,16Z)) (PMID 2833496, 22578199)

Protein: Cholesteryl ester transfer protein (gene CETP, UniProt P11597, HMDBP01622, locus 16q21); also called Lipid transfer protein I (part 34 of 41)